Porphyrin and chlorophyll metabolism in Pandoraea pnomenusa
Subsystem of KBase model GCF_000767615.3, a genome-scale metabolic model of Pandoraea pnomenusa. It holds 29 reactions and 21 genes.
The model file names no subsystems; reactions are grouped by the subsystem or pathway that their identifiers have in BiGG, VMH, KEGG or MetaCyc, so a group may be only a fragment of its pathway.

1. Uroporphyrinogen I carboxy-lyase, EC 4.1.1.37
   4 H+ + UroporphyrinogenI ⇌ 4 CO2 + CoproporphyrinogenI  (cytosol)
   Genes: LV28_RS24870
   KEGG R04972

2. ATP:cob(I)yrinic acid-a,c-diamide Cobeta-adenosyltransferase, EC 2.5.1.17
   ATP + H+ + Cob(I)yrinate diamide ⇌ Triphosphate + Adenosyl cobyrinate diamide  (cytosol)
   Genes: LV28_RS41825
   KEGG R05220

3. ATP:cobinamide Cobeta-adenosyltransferase, EC 2.5.1.17
   ATP + H+ + Cobinamide ⇌ Triphosphate + Adenosyl cobinamide  (cytosol)
   Genes: LV28_RS41825
   KEGG R07268

4. Adenosyl cobinamide kinase, EC 2.7.1.156
   ATP + Adenosyl cobinamide ⇌ ADP + H+ + Adenosyl cobinamide phosphate  (cytosol)
   Genes: LV28_RS41785
   KEGG R05221

5. adenosylcobyric acid:(R)-1-aminopropan-2-yl phosphate ligase, EC 6.3.1.10
   ATP + (R)-1-Aminopropan-2-yl phosphate + Adenosylcobyric acid ⇌ ADP + Phosphate + H+ + Adenosyl cobinamide phosphate  (cytosol)
   Genes: LV28_RS39870 and LV28_RS41790
   KEGG R06529

6. Adenosyl cobinamide phosphate guanyltransferase, EC 2.7.7.62
   GTP + Adenosyl cobinamide phosphate ⇌ PPi + H+ + Adenosylcobinamide-GDP  (cytosol)
   Genes: LV28_RS41785
   KEGG R05222

7. Adenosylcobalamin 5'-phosphate synthase, EC 2.7.8.26
   alpha-Ribazole + Adenosylcobinamide-GDP ⇌ H+ + GMP + Calomide  (cytosol)
   Genes: LV28_RS41815
   KEGG R05223

8. rxn04413, EC 2.7.1.156
   GTP + Adenosyl cobinamide ⇌ GDP + H+ + Adenosyl cobinamide phosphate  (cytosol)
   Genes: LV28_RS41785
   KEGG R06558

9. adenosylcobyric acid:(R)-1-aminopropan-2-ol ligase (ADP-forming), EC 6.3.1.10
   ATP + 1-Aminopropan-2-ol + Adenosylcobyric acid ⇌ ADP + Phosphate + H+ + Adenosyl cobinamide  (cytosol)
   Genes: LV28_RS39870 and LV28_RS41790
   KEGG R07302

10. adenosylcobyric acid synthase (glutamine-hydrolysing), EC 6.3.5.10
   4 H2O + 4 ATP + 4 L-Glutamine + Adenosyl cobyrinate diamide ⇌ 4 ADP + 4 Phosphate + 4 L-Glutamate + 4 H+ + Adenosylcobyric acid  (cytosol)
   Genes: LV28_RS41780
   KEGG R05225

11. L-Glutamate:tRNA(Glu) ligase (AMP-forming), EC 6.1.1.17, 6.1.1.24
   ATP + L-Glutamate + tRNA-Glu → PPi + AMP + H+ + L-Glutamyl-tRNA-Glu  (cytosol)
   Genes: LV28_RS38875
   KEGG R05578

12. L-glutamate-semialdehyde: NADP+ oxidoreductase(L-glutamyl-tRNA(Glu)-forming), EC 1.2.1.70
   NADPH + H+ + L-Glutamyl-tRNA-Glu ⇌ NADP + L-Glutamate1-semialdehyde + tRNA-Glu  (cytosol)
   Genes: LV28_RS26740
   KEGG R04109

13. (S)-4-Amino-5-oxopentanoate 4,5-aminomutase, EC 5.4.3.8
   5-Aminolevulinate ⇌ L-Glutamate1-semialdehyde  (cytosol)
   Genes: LV28_RS42465
   KEGG R02272

14. 5-aminolevulinate hydro-lyase (adding 5-aminolevulinate and cyclizing; porphobilinogen-forming), EC 4.2.1.24
   2 5-Aminolevulinate → 2 H2O + H+ + Porphobilinogen  (cytosol)
   Genes: LV28_RS25770
   KEGG R00036

15. porphobilinogen:(4-[2-carboxyethyl]-3-[carboxymethyl]pyrrol-2-yl)methyltransferase (hydrolysing), EC 2.5.1.61, 4.3.1.8
   H2O + 4 Porphobilinogen → 4 NH3 + Hydroxymethylbilane  (cytosol)
   Genes: LV28_RS41680
   KEGG R00084

16. Hydroxymethylbilane hydro-lyase(cyclizing), EC 4.2.1.75
   Hydroxymethylbilane → H2O + UroporphyrinogenIII  (cytosol)
   KEGG R03165

17. Uroporphyrinogen-III carboxy-lyase, EC 4.1.1.37
   4 H+ + UroporphyrinogenIII ⇌ 4 CO2 + CoproporphyrinogenIII  (cytosol)
   Genes: LV28_RS24870
   KEGG R03197

18. coproporphyrinogen-III:S-adenosyl-L-methionine oxidoreductase(decarboxylating), EC 1.3.98.3, 1.3.99.22
   2 S-Adenosyl-L-methionine + CoproporphyrinogenIII ⇌ 2 CO2 + 2 L-Methionine + ProtoporphyrinogenIX + 2 5'-Deoxyadenosine  (cytosol)
   Genes: LV28_RS47660
   KEGG R06895

19. Coproporphyrinogen:oxygen oxidoreductase(decarboxylating), EC 1.3.3.3
   O2 + 2 H+ + CoproporphyrinogenIII ⇌ 2 H2O + 2 CO2 + ProtoporphyrinogenIX  (cytosol)
   Genes: LV28_RS29965
   KEGG R03220

20. Protoporphyrinogen-IX:oxygen oxidoreductase, EC 1.3.3.4
   3 O2 + 2 ProtoporphyrinogenIX → 6 H2O + 2 Protoporphyrin  (cytosol)
   KEGG R03222

21. protoheme ferro-lyase (protoporphyrin-forming), EC 4.99.1.1
   Protoporphyrin + Fe2+ → Heme + 2 H+  (cytosol)
   KEGG R00310

22. protoheme IX farnesyltransferase, EC 2.5.1.-
   H2O + Heme + Farnesyldiphosphate ⇌ PPi + H+ + hemeO  (cytosol)
   Genes: LV28_RS45795
   KEGG R07411

23. L-threonine-O-3-phosphate carboxy-lyase, EC 4.1.1.81
   H+ + L-Threonine phosphate → CO2 + (R)-1-Aminopropan-2-yl phosphate  (cytosol)
   Genes: LV28_RS41795
   KEGG R06530

24. hydrogenobyrinic-acid-a,c-diamide:cobalt cobalt-ligase (ADP-forming), EC 6.6.1.2
   H2O + ATP + Co2+ + Hydrogenobyrinate diamide ⇌ ADP + Phosphate + 2 H+ + Cob(II)yrinate diamide  (cytosol)
   Genes: LV28_RS44820 or LV28_RS44815
   KEGG R05227

25. Fe(II):oxygen oxidoreductase, EC 1.16.3.1
   O2 + 4 H+ + 4 Fe2+ ⇌ 2 H2O + 4 fe3  (cytosol)
   Genes: LV28_RS35040
   KEGG R00078

26. Nicotinate-nucleotide:dimethylbenzimidazole phospho-D-ribosyltransferase, EC 2.4.2.21
   Nicotinate ribonucleotide + Dimethylbenzimidazole ⇌ H+ + Niacin + alpha-Ribazole 5'-phosphate  (cytosol)
   Genes: LV28_RS41820
   KEGG R04148

27. alpha-ribazole 5-phosphate phosphatase, EC 3.1.3.73
   H2O + alpha-Ribazole 5'-phosphate → Phosphate + alpha-Ribazole  (cytosol)
   Genes: LV28_RS41810
   KEGG R04594

28. S-Adenosyl-L-methionine:uroporphyrin-III C-methyltransferase, EC 1.3.1.76
   NAD + Precorrin 2 → NADH + 2 H+ + Sirohydrochlorin  (cytosol)
   KEGG R03947

29. S-Adenosyl-L-methionine:uroporphyrin-III C-methyltransferase, EC 4.99.1.4
   Sirohydrochlorin + Fe2+ → 2 H+ + Siroheme  (cytosol)
   KEGG R02864

Genes: LV28_RS24870, LV28_RS39870, LV28_RS41790, LV28_RS41680, LV28_RS41825, LV28_RS38875, LV28_RS25770, LV28_RS41795, LV28_RS41785, LV28_RS42465, LV28_RS41780, LV28_RS47660, LV28_RS45795, LV28_RS44820, LV28_RS44815, LV28_RS41810, LV28_RS29965, LV28_RS41815, LV28_RS35040, LV28_RS41820, LV28_RS26740